One subsystem of Generated by homology with MetaCyc database (JunGeng/Microbiota-D3), a genome-scale metabolic model of Blautia hansenii DSM 20583: 8 reactions and 9 genes.

- ATP + choline => ADP + phosphocholine + H+ in the system. choline kinase (EC 2.7.1.32), encoded by CGC63_RS00550 [WP_003023168.1] or CGC63_RS00545 [WP_040351254.1].
- CTP + phosphocholine + H+ => CDP-choline + diphosphate in the system. choline-phosphate cytidylyltransferase;CTP:phosphocholine cytidylyltransferase;cholinephosphate cytidylyltransferase (EC 2.7.7.15), encoded by CGC63_RS00550 [WP_003023168.1] or CGC63_RS00545 [WP_040351254.1].
- CDP-choline + GalNAc-GalNAc-(Rib-ol)-P-Glc-AATGal-PP-undecaprenol => CMP + (Chol-P-GalNAc)-GalNAc-(Rib-ol)-P-Glc-AATGal-PP-undecaprenol + H+ in the system. GalNAc-GalNAc-Rbo-P-Glc-AATGal-PP-undecaprenol phosphocholine transferase, encoded by CGC63_RS04585 [WP_004223361.1].
- UDP-alpha-D-glucose + 1,2-Diacyl-sn-glycerol => 1,2-Diacyl-3-O-(alpha-D-glucopyranosyl)-sn-glycerol + H+ + UDP in the system. 1,2-diacylglycerol 3-alpha-glucosyltransferase;alpha-monoglucosyldiacylglycerol synthase (EC 2.4.1.337), encoded by CGC63_RS08220 [WP_003021257.1].
- 1,2-Diacyl-3-O-(alpha-D-glucopyranosyl)-sn-glycerol + CPD-19330 => H+ + 3-O-{{[6-O-(choline-phospho)-N-acetyl-alpha-D-galactosaminyl]-(1->3)-[6-O-(choline-phospho)-N-acetyl-beta-D-galactosaminyl]-[6-O-(phosphoribitol)]-beta-D-glucosyl-(1->3)-2-acetamido-4-amino-2,4,6-trideoxy-beta-D-galactosyl}n-(1->3)-alpha-D-glucosyl}-1,2-diacylglycerol- + di-trans,octa-cis-undecaprenyl diphosphate in the system. polyisoprenyl-teichoic acid--peptidoglycan teichoic acid transferase, encoded by CGC63_RS12300 [WP_003022595.1].
- =>. type IV teichoic acid flippase, encoded by CGC63_RS00470 [WP_003023098.1].
- UDP-N-acetyl-alpha-D-galactosamine + (Rib-ol)-P-Glc-AATGal-PP-undecaprenol => GalNAc-(Rib-ol)-P-Glc-AATGal-PP-undecaprenol + H+ + UDP in the system. Rbo-P-Glc-AATGal-PP-undecaprenol N-acetyl-D-galactosamine transferase, encoded by WP_081445600.1 or WP_155815250.1.
- UDP-alpha-D-glucose + 2-acetamido-4-amino-2,4,6-trideoxy-alpha-D-galactosyl-diphospho-ditrans,octacis-undecaprenol => Glc-AATGal-PP-undecaprenol + H+ + UDP in the system. AATGal-PP-lipid glucosyltransferase, encoded by CGC63_RS04560 [WP_004223373.1].

Genes: CGC63_RS00550, CGC63_RS00545, CGC63_RS08220, CGC63_RS00470, CGC63_RS12300, CGC63_RS04585, WP_081445600.1, WP_155815250.1, CGC63_RS04560

Subsystem: type IV lipoteichoic acid biosynthesis (S. pneumoniae)